One subsystem of ecModel_batch (SysBioChalmers/EnzymeConstrained_humanModels), a genome-scale metabolic model of Homo sapiens: 4 reactions and 3 genes.

1. (No1)
   5alpha-cholesta-7,24-dien-3beta-ol [cytosol] + H+ [cytosol] + NADPH [cytosol] + 0.0016244 prot_Q15392 [extracellular] -> lathosterol [cytosol] + NADP+ [cytosol]
   Genes: DHCR24

2. (No1)
   H+ [cytosol] + lathosterol [cytosol] + NADH [cytosol] + O2 [cytosol] + 0.00079365 prot_O75845 [extracellular] -> 2 H2O [cytosol] + NAD+ [cytosol] + provitamin D3 [cytosol]
   Genes: SC5D

3. (No1)
   H+ [cytosol] + NADPH [cytosol] + provitamin D3 [cytosol] + 0.50547 prot_Q9UBM7 [extracellular] -> cholesterol [cytosol] + NADP+ [cytosol]
   Genes: DHCR7

4. (No1)
   H+ [cytosol] + lathosterol [cytosol] + NADPH [cytosol] + O2 [cytosol] + 0.00079365 prot_O75845 [extracellular] -> 2 H2O [cytosol] + NADP+ [cytosol] + provitamin D3 [cytosol]
   Genes: SC5D

Genes: DHCR24, SC5D, DHCR7

Subsystem: Cholesterol biosynthesis 2